One subsystem of BT (cumbof/muODE), a genome-scale metabolic model of an organism or community that the file does not name: 4 reactions and 2 genes.

reaction | equation | compartment | EC | gene rule | PMID
ATP:butanoate 1-phosphotransferase | ATP + Butyrate <-> ADP + Butanoylphosphate | cytosol | 2.7.2.7, 2.7.2.1, 2.7.2.15, 2.7.2.14 | CP092641_1_408 | -
ATP:branched-chain-fatty-acid 1-phosphotransferase | H+ + ATP + Isobutyrate <-> ADP + 2-Methylpropionyl phosphate | cytosol | 2.7.2.7, 2.7.2.1, 2.7.2.15, 2.7.2.14 | CP092641_1_408 | -
pyruvate ferredoxin oxidoreductase | CO2 + H+ + Acetyl-CoA + 2 Reducedferredoxin <-> Pyruvate + CoA + 2 Oxidizedferredoxin | cytosol | 1.2.7.1 | - | -
Butyryl-CoA dehydrogenase (Etf complex) | 2 NADH + 2 Oxidizedferredoxin + Crotonyl-CoA -> 2 NAD + Butyryl-CoA + 2 Reducedferredoxin | cytosol | 1.3.1.109 | CP092641_1_4548 | -

Subsystem: pyruvate fermentation to butanoate